Transport, extracellular in an organism or community that the file does not name (part 1 of 2)
Subsystem of Pseudomonas_E_iridis_S37_bc32_testmultiplegenomes (TheMEMOLab/SalmonMicrobialGenomeAtlas_SMGA), a genome-scale metabolic model of an organism or community that the file does not name. It holds 149 reactions and 216 genes.

reaction | equation | compartment | EC | gene rule | PMID
2-Hydroxyphenylacetate transport in via proton symport reversible | 2-Hydroxyphenylacetate [extracellular space] + H+ [extracellular space] <-> 2-Hydroxyphenylacetate [cytosol] + H+ [cytosol] | several | - | - | -
4-Hydroxybenzoate transport via proton symport | 4-hydroxybenzoate [extracellular space] + H+ [extracellular space] <-> 4-hydroxybenzoate [cytosol] + H+ [cytosol] | several | - | Pseudomonas_E_iridis_S37_bc32__testmultiplegenomes.RAST.CDS.4008 or Pseudomonas_E_iridis_S37_bc32__testmultiplegenomes.RAST.CDS.3635 | -
Transport of 4-Aminobutyrate  via Proton Symport, Reversible | 4-Aminobutanoate [extracellular space] + H+ [extracellular space] <-> 4-Aminobutanoate [cytosol] + H+ [cytosol] | several | - | Pseudomonas_E_iridis_S37_bc32__testmultiplegenomes.RAST.CDS.4629 | -
Acetoacetate Transport via Proton Symport | Acetoacetate [extracellular space] + H+ [extracellular space] <-> Acetoacetate [cytosol] + H+ [cytosol] | several | - | Pseudomonas_E_iridis_S37_bc32__testmultiplegenomes.RAST.CDS.158 | -
Acetaldehyde Reversible Transport | Acetaldehyde [extracellular space] <-> Acetaldehyde [cytosol] | several | - | - | -
N-Acetyl-D-glucosamine transport via PEP:Pyr PTS | N-acetyl-D-glucosamine [extracellular space] + Phosphoenolpyruvate [cytosol] -> N-acetyl-D-glucosamine 6-phosphate(2-) [cytosol] + Pyruvate [cytosol] | several | - | Pseudomonas_E_iridis_S37_bc32__testmultiplegenomes.RAST.CDS.354 or Pseudomonas_E_iridis_S37_bc32__testmultiplegenomes.RAST.CDS.3905 or Pseudomonas_E_iridis_S37_bc32__testmultiplegenomes.RAST.CDS.4131 | -
adenine transport in via proton symport, reversible | Adenine [extracellular space] + H+ [extracellular space] <-> Adenine [cytosol] + H+ [cytosol] | several | - | Pseudomonas_E_iridis_S37_bc32__testmultiplegenomes.RAST.CDS.3186 | -
Adenosylcobalamin transport via ABC system | Adenosylcobalamin [extracellular space] + ATP [cytosol] + H2O [cytosol] -> Adenosylcobalamin [cytosol] + ADP [cytosol] + H+ [cytosol] + phosphate [cytosol] | several | - | Pseudomonas_E_iridis_S37_bc32__testmultiplegenomes.RAST.CDS.5717 | -
2-oxoglutarate reversible transport via symport | 2-Oxoglutarate [extracellular space] + H+ [extracellular space] <-> 2-Oxoglutarate [cytosol] + H+ [cytosol] | several | - | Pseudomonas_E_iridis_S37_bc32__testmultiplegenomes.RAST.CDS.483 | -
D-alanyl-D-alanine (DalaDala) transport via ABC system | D-Alanyl-D-alanine [extracellular space] + ATP [cytosol] + H2O [cytosol] -> ADP [cytosol] + D-Alanyl-D-alanine [cytosol] + H+ [cytosol] + phosphate [cytosol] | several | - | Pseudomonas_E_iridis_S37_bc32__testmultiplegenomes.RAST.CDS.4111 or Pseudomonas_E_iridis_S37_bc32__testmultiplegenomes.RAST.CDS.4113 or (Pseudomonas_E_iridis_S37_bc32__testmultiplegenomes.RAST.CDS.4105 or Pseudomonas_E_iridis_S37_bc32__testmultiplegenomes.RAST.CDS.4109 or Pseudomonas_E_iridis_S37_bc32__testmultiplegenomes.RAST.CDS.4106 or Pseudomonas_E_iridis_S37_bc32__testmultiplegenomes.RAST.CDS.4107) or Pseudomonas_E_iridis_S37_bc32__testmultiplegenomes.RAST.CDS.4110 or Pseudomonas_E_iridis_S37_bc32__testmultiplegenomes.RAST.CDS.4112 | -
Allatoin transport in via proton symport | Allantoin [extracellular space] + H+ [extracellular space] <-> Allantoin [cytosol] + H+ [cytosol] | several | - | Pseudomonas_E_iridis_S37_bc32__testmultiplegenomes.RAST.CDS.2593 | -
arbutin transport via PEP:Pyr PTS | Arbutin [extracellular space] + Phosphoenolpyruvate [cytosol] -> Arbutin 6-phosphate [cytosol] + Pyruvate [cytosol] | several | - | Pseudomonas_E_iridis_S37_bc32__testmultiplegenomes.RAST.CDS.354 or Pseudomonas_E_iridis_S37_bc32__testmultiplegenomes.RAST.CDS.3905 or Pseudomonas_E_iridis_S37_bc32__testmultiplegenomes.RAST.CDS.4131 | -
L-arabinose transport via ABC system | L-arabinose [extracellular space] + ATP [cytosol] + H2O [cytosol] -> ADP [cytosol] + L-arabinose [cytosol] + H+ [cytosol] + phosphate [cytosol] | several | 3.6.3.17 | Pseudomonas_E_iridis_S37_bc32__testmultiplegenomes.RAST.CDS.835 or Pseudomonas_E_iridis_S37_bc32__testmultiplegenomes.RAST.CDS.836 or Pseudomonas_E_iridis_S37_bc32__testmultiplegenomes.RAST.CDS.837 | -
L-arginine transport via ABC system | L-arginine [extracellular space] + ATP [cytosol] + H2O [cytosol] -> ADP [cytosol] + L-arginine [cytosol] + H+ [cytosol] + phosphate [cytosol] | several | 3.6.3.21 | (Pseudomonas_E_iridis_S37_bc32__testmultiplegenomes.RAST.CDS.663 or Pseudomonas_E_iridis_S37_bc32__testmultiplegenomes.RAST.CDS.163) or (Pseudomonas_E_iridis_S37_bc32__testmultiplegenomes.RAST.CDS.2625 or Pseudomonas_E_iridis_S37_bc32__testmultiplegenomes.RAST.CDS.659 or Pseudomonas_E_iridis_S37_bc32__testmultiplegenomes.RAST.CDS.3947) or Pseudomonas_E_iridis_S37_bc32__testmultiplegenomes.RAST.CDS.660 or Pseudomonas_E_iridis_S37_bc32__testmultiplegenomes.RAST.CDS.661 | -
Y+Lat2 Utilized Transport | L-arginine [extracellular space] + Ornithine [cytosol] <-> L-arginine [cytosol] + Ornithine [extracellular space] | several | - | Pseudomonas_E_iridis_S37_bc32__testmultiplegenomes.RAST.CDS.571 or Pseudomonas_E_iridis_S37_bc32__testmultiplegenomes.RAST.CDS.572 | -
ornithine transport via ABC system | ATP [cytosol] + H2O [cytosol] + Ornithine [extracellular space] -> ADP [cytosol] + H+ [cytosol] + Ornithine [cytosol] + phosphate [cytosol] | several | 3.6.3.21 | Pseudomonas_E_iridis_S37_bc32__testmultiplegenomes.RAST.CDS.3690 or Pseudomonas_E_iridis_S37_bc32__testmultiplegenomes.RAST.CDS.3691 or (Pseudomonas_E_iridis_S37_bc32__testmultiplegenomes.RAST.CDS.3947 or Pseudomonas_E_iridis_S37_bc32__testmultiplegenomes.RAST.CDS.659 or Pseudomonas_E_iridis_S37_bc32__testmultiplegenomes.RAST.CDS.2625) or (Pseudomonas_E_iridis_S37_bc32__testmultiplegenomes.RAST.CDS.163 or Pseudomonas_E_iridis_S37_bc32__testmultiplegenomes.RAST.CDS.663) or Pseudomonas_E_iridis_S37_bc32__testmultiplegenomes.RAST.CDS.660 or Pseudomonas_E_iridis_S37_bc32__testmultiplegenomes.RAST.CDS.3694 or Pseudomonas_E_iridis_S37_bc32__testmultiplegenomes.RAST.CDS.661 or Pseudomonas_E_iridis_S37_bc32__testmultiplegenomes.RAST.CDS.3692 | -
L-aspartate transport via ABC system | L-aspartate [extracellular space] + ATP [cytosol] + H2O [cytosol] -> ADP [cytosol] + L-aspartate [cytosol] + H+ [cytosol] + phosphate [cytosol] | several | 3.6.3.21 | Pseudomonas_E_iridis_S37_bc32__testmultiplegenomes.RAST.CDS.404 or Pseudomonas_E_iridis_S37_bc32__testmultiplegenomes.RAST.CDS.406 or Pseudomonas_E_iridis_S37_bc32__testmultiplegenomes.RAST.CDS.405 or (Pseudomonas_E_iridis_S37_bc32__testmultiplegenomes.RAST.CDS.407 or Pseudomonas_E_iridis_S37_bc32__testmultiplegenomes.RAST.CDS.2813) | -
L-aspartate reversible transport via proton symport | L-aspartate [extracellular space] + H+ [extracellular space] <-> L-aspartate [cytosol] + H+ [cytosol] | several | - | Pseudomonas_E_iridis_S37_bc32__testmultiplegenomes.RAST.CDS.4873 or Pseudomonas_E_iridis_S37_bc32__testmultiplegenomes.RAST.CDS.4873 | -
Transport of (R)-3-hydroxybutanoate [extraorganism-cytosol](passive) | (R)-3-hydroxybutyrate [extracellular space] <-> (R)-3-hydroxybutyrate [cytosol] | several | - | Pseudomonas_E_iridis_S37_bc32__testmultiplegenomes.RAST.CDS.1819 | -
Biotin Reversible Transport via Proton Symport | Biotin [extracellular space] + H+ [extracellular space] <-> Biotin [cytosol] + H+ [cytosol] | several | - | - | -
butanesulfonate transport via ABC system | ATP [cytosol] + butanesulfonate [extracellular space] + H2O [cytosol] -> ADP [cytosol] + butanesulfonate [cytosol] + H+ [cytosol] + phosphate [cytosol] | several | - | Pseudomonas_E_iridis_S37_bc32__testmultiplegenomes.RAST.CDS.5309 or Pseudomonas_E_iridis_S37_bc32__testmultiplegenomes.RAST.CDS.5311 or Pseudomonas_E_iridis_S37_bc32__testmultiplegenomes.RAST.CDS.5312 | -
Butyrate Transport via Proton Symport, Reversible | Butyrate [extracellular space] + H+ [extracellular space] <-> Butyrate [cytosol] + H+ [cytosol] | several | - | Pseudomonas_E_iridis_S37_bc32__testmultiplegenomes.RAST.CDS.158 | -
Benzamide transport via proton symport | Benzamide [extracellular space] + H+ [extracellular space] <-> Benzamide [cytosol] + H+ [cytosol] | several | - | - | -
beta-glucuronidase reaction product export Benzoate | benzoate [cytosol] -> benzoate [extracellular space] | several | - | - | -
Calcium transport via proton antiport, irreversible | calcium(2+) [extracellular space] + H+ [cytosol] -> calcium(2+) [cytosol] + H+ [extracellular space] | several | - | Pseudomonas_E_iridis_S37_bc32__testmultiplegenomes.RAST.CDS.4237 | -
Cob(1)alamin transport via ABC system | ATP [cytosol] + Cob(I)alamin [extracellular space] + H2O [cytosol] -> ADP [cytosol] + Cob(I)alamin [cytosol] + H+ [cytosol] + phosphate [cytosol] | several | 3.6.3.33 | (Pseudomonas_E_iridis_S37_bc32__testmultiplegenomes.RAST.CDS.5718 or Pseudomonas_E_iridis_S37_bc32__testmultiplegenomes.RAST.CDS.1589 or Pseudomonas_E_iridis_S37_bc32__testmultiplegenomes.RAST.CDS.2447) or Pseudomonas_E_iridis_S37_bc32__testmultiplegenomes.RAST.CDS.5717 | -
cadmium transport out via ABC system | ATP [cytosol] + Cadmium [cytosol] + H2O [cytosol] -> ADP [cytosol] + Cadmium [extracellular space] + H+ [cytosol] + phosphate [cytosol] | several | 3.6.3.3, 3.6.3.46 | Pseudomonas_E_iridis_S37_bc32__testmultiplegenomes.RAST.CDS.4248 or Pseudomonas_E_iridis_S37_bc32__testmultiplegenomes.RAST.CDS.4973 or Pseudomonas_E_iridis_S37_bc32__testmultiplegenomes.RAST.CDS.5185 or Pseudomonas_E_iridis_S37_bc32__testmultiplegenomes.RAST.CDS.5348 or Pseudomonas_E_iridis_S37_bc32__testmultiplegenomes.RAST.CDS.4249 | -
cadmium transport out via antiport, reversible | Cadmium [cytosol] + H+ [extracellular space] + potassium [extracellular space] <-> Cadmium [extracellular space] + H+ [cytosol] + potassium [cytosol] | several | - | Pseudomonas_E_iridis_S37_bc32__testmultiplegenomes.RAST.CDS.5188 or Pseudomonas_E_iridis_S37_bc32__testmultiplegenomes.RAST.CDS.4971 | -
potassium transport via uniport reversible (facilitated diffusion) | potassium [extracellular space] <-> potassium [cytosol] | several | - | - | -
Zinc transport out via antiport | H+ [extracellular space] + potassium [extracellular space] + Zinc [cytosol] <-> H+ [cytosol] + potassium [cytosol] + Zinc [extracellular space] | several | - | Pseudomonas_E_iridis_S37_bc32__testmultiplegenomes.RAST.CDS.4971 or Pseudomonas_E_iridis_S37_bc32__testmultiplegenomes.RAST.CDS.5188 | -
zinc transport via ABC system | ATP [cytosol] + H2O [cytosol] + Zinc [extracellular space] -> ADP [cytosol] + H+ [cytosol] + phosphate [cytosol] + Zinc [cytosol] | several | 3.6.3.5 | (Pseudomonas_E_iridis_S37_bc32__testmultiplegenomes.RAST.CDS.5025 or Pseudomonas_E_iridis_S37_bc32__testmultiplegenomes.RAST.CDS.4856) or (Pseudomonas_E_iridis_S37_bc32__testmultiplegenomes.RAST.CDS.5026 or Pseudomonas_E_iridis_S37_bc32__testmultiplegenomes.RAST.CDS.4853 or Pseudomonas_E_iridis_S37_bc32__testmultiplegenomes.RAST.CDS.5027) or (Pseudomonas_E_iridis_S37_bc32__testmultiplegenomes.RAST.CDS.5028 or Pseudomonas_E_iridis_S37_bc32__testmultiplegenomes.RAST.CDS.4854) | -
L-cysteinylglycine transport via ABC system | ATP [cytosol] + L-cysteinylglycine [extracellular space] + H2O [cytosol] -> ADP [cytosol] + L-cysteinylglycine [cytosol] + H+ [cytosol] + phosphate [cytosol] | several | - | Pseudomonas_E_iridis_S37_bc32__testmultiplegenomes.RAST.CDS.4111 or Pseudomonas_E_iridis_S37_bc32__testmultiplegenomes.RAST.CDS.4113 or (Pseudomonas_E_iridis_S37_bc32__testmultiplegenomes.RAST.CDS.4109 or Pseudomonas_E_iridis_S37_bc32__testmultiplegenomes.RAST.CDS.4105 or Pseudomonas_E_iridis_S37_bc32__testmultiplegenomes.RAST.CDS.4107 or Pseudomonas_E_iridis_S37_bc32__testmultiplegenomes.RAST.CDS.4106) or Pseudomonas_E_iridis_S37_bc32__testmultiplegenomes.RAST.CDS.4110 or Pseudomonas_E_iridis_S37_bc32__testmultiplegenomes.RAST.CDS.4112 | -
choline transport via proton symport, reversible | Choline [extracellular space] + H+ [extracellular space] <-> Choline [cytosol] + H+ [cytosol] | several | - | Pseudomonas_E_iridis_S37_bc32__testmultiplegenomes.RAST.CDS.5484 or Pseudomonas_E_iridis_S37_bc32__testmultiplegenomes.RAST.CDS.4701 or Pseudomonas_E_iridis_S37_bc32__testmultiplegenomes.RAST.CDS.2092 | -
citrate transport in via proton symport | Citrate [extracellular space] + H+ [extracellular space] -> Citrate [cytosol] + H+ [cytosol] | several | - | Pseudomonas_E_iridis_S37_bc32__testmultiplegenomes.RAST.CDS.4884 or Pseudomonas_E_iridis_S37_bc32__testmultiplegenomes.RAST.CDS.2802 | -
Chloride/proton antiport | 2 Chloride [extracellular space] + H+ [cytosol] <-> 2 Chloride [cytosol] + H+ [extracellular space] | several | - | - | -
CO2 Transporter via Diffusion | CO2 [extracellular space] <-> CO2 [cytosol] | several | - | - | -
L-carnitine transport via ABC system | ATP [cytosol] + L-Carnitine [extracellular space] + H2O [cytosol] -> ADP [cytosol] + L-Carnitine [cytosol] + H+ [cytosol] + phosphate [cytosol] | several | - | Pseudomonas_E_iridis_S37_bc32__testmultiplegenomes.RAST.CDS.5494 | -
cytosine transport in via proton symport | cytosine [extracellular space] + H+ [extracellular space] -> cytosine [cytosol] + H+ [cytosol] | several | - | Pseudomonas_E_iridis_S37_bc32__testmultiplegenomes.RAST.CDS.2593 or (Pseudomonas_E_iridis_S37_bc32__testmultiplegenomes.RAST.CDS.1225 and (Pseudomonas_E_iridis_S37_bc32__testmultiplegenomes.RAST.CDS.840 or Pseudomonas_E_iridis_S37_bc32__testmultiplegenomes.RAST.CDS.4577)) | -
Cytidine Transport in via Proton Symport, Reversible | Cytidine [extracellular space] + H+ [extracellular space] <-> Cytidine [cytosol] + H+ [cytosol] | several | - | Pseudomonas_E_iridis_S37_bc32__testmultiplegenomes.RAST.CDS.3186 | -
deoxyadenosine transport in via proton symport reversible | 2-deoxyadenosine [extracellular space] + H+ [extracellular space] <-> 2-deoxyadenosine [cytosol] + H+ [cytosol] | several | - | Pseudomonas_E_iridis_S37_bc32__testmultiplegenomes.RAST.CDS.3186 | -
D-Lactate Transport via Proton Symport | H+ [extracellular space] + D-lactate [extracellular space] <-> H+ [cytosol] + D-lactate [cytosol] | several | - | - | -
Ethanolamine transport in via proton symport | Ethanolamine [extracellular space] + H+ [extracellular space] -> Ethanolamine [cytosol] + H+ [cytosol] | several | - | Pseudomonas_E_iridis_S37_bc32__testmultiplegenomes.RAST.CDS.937 or Pseudomonas_E_iridis_S37_bc32__testmultiplegenomes.RAST.CDS.5738 | -
ethanesulfonate transport via ABC system | ATP [cytosol] + ethanesulfonate [extracellular space] + H2O [cytosol] -> ADP [cytosol] + ethanesulfonate [cytosol] + H+ [cytosol] + phosphate [cytosol] | several | - | Pseudomonas_E_iridis_S37_bc32__testmultiplegenomes.RAST.CDS.5309 or Pseudomonas_E_iridis_S37_bc32__testmultiplegenomes.RAST.CDS.5311 or Pseudomonas_E_iridis_S37_bc32__testmultiplegenomes.RAST.CDS.5312 | -
ethanol reversible transport via proton symport | Ethanol [extracellular space] + H+ [extracellular space] <-> Ethanol [cytosol] + H+ [cytosol] | several | - | - | -
Transport of Iron (Fe2+) | Fe2+ [extracellular space] -> Fe2+ [cytosol] | several | - | Pseudomonas_E_iridis_S37_bc32__testmultiplegenomes.RAST.CDS.1994 | -
D-fructose transport via PEP:Pyr PTS | D-Fructose [extracellular space] + Phosphoenolpyruvate [cytosol] -> D-Fructose 1-phosphate [cytosol] + Pyruvate [cytosol] | several | - | Pseudomonas_E_iridis_S37_bc32__testmultiplegenomes.RAST.CDS.4131 or (Pseudomonas_E_iridis_S37_bc32__testmultiplegenomes.RAST.CDS.3905 or Pseudomonas_E_iridis_S37_bc32__testmultiplegenomes.RAST.CDS.4131 or Pseudomonas_E_iridis_S37_bc32__testmultiplegenomes.RAST.CDS.354) or Pseudomonas_E_iridis_S37_bc32__testmultiplegenomes.RAST.CDS.4129 or Pseudomonas_E_iridis_S37_bc32__testmultiplegenomes.RAST.CDS.4129 | -
fumarate reversible transport via symport | Fumarate [extracellular space] + H+ [extracellular space] <-> Fumarate [cytosol] + H+ [cytosol] | several | - | Pseudomonas_E_iridis_S37_bc32__testmultiplegenomes.RAST.CDS.732 or Pseudomonas_E_iridis_S37_bc32__testmultiplegenomes.RAST.CDS.41 or (Pseudomonas_E_iridis_S37_bc32__testmultiplegenomes.RAST.CDS.96 or Pseudomonas_E_iridis_S37_bc32__testmultiplegenomes.RAST.CDS.2603) | -
D-galactonate transport via proton symport, reversible | D-Galactonate [extracellular space] + H+ [extracellular space] <-> D-Galactonate [cytosol] + H+ [cytosol] | several | - | Pseudomonas_E_iridis_S37_bc32__testmultiplegenomes.RAST.CDS.855 | -
Galactitol transport via PEP:Pyr PTS | galactitol [extracellular space] + Phosphoenolpyruvate [cytosol] -> Galactitol 1-phosphate [cytosol] + Pyruvate [cytosol] | several | - | Pseudomonas_E_iridis_S37_bc32__testmultiplegenomes.RAST.CDS.3905 or Pseudomonas_E_iridis_S37_bc32__testmultiplegenomes.RAST.CDS.4131 or Pseudomonas_E_iridis_S37_bc32__testmultiplegenomes.RAST.CDS.354 | -
D-glucosamine transport via PEP:Pyr PTS | D-Glucosamine [extracellular space] + Phosphoenolpyruvate [cytosol] -> D-Glucosamine 6-phosphate [cytosol] + Pyruvate [cytosol] | several | - | Pseudomonas_E_iridis_S37_bc32__testmultiplegenomes.RAST.CDS.3905 or Pseudomonas_E_iridis_S37_bc32__testmultiplegenomes.RAST.CDS.4131 or Pseudomonas_E_iridis_S37_bc32__testmultiplegenomes.RAST.CDS.354 | -
Glycoaldehydye reversible transport | glycolaldehyde [extracellular space] <-> glycolaldehyde [cytosol] | several | - | - | -
glucarate transport in via proton symport | D-glucarate(2-) [extracellular space] + H+ [extracellular space] <-> D-glucarate(2-) [cytosol] + H+ [cytosol] | several | - | Pseudomonas_E_iridis_S37_bc32__testmultiplegenomes.RAST.CDS.4094 | -
D-glucose transport via ABC system | ATP [cytosol] + D-glucose [extracellular space] + H2O [cytosol] -> ADP [cytosol] + D-glucose [cytosol] + H+ [cytosol] + phosphate [cytosol] | several | 3.6.3.17 | Pseudomonas_E_iridis_S37_bc32__testmultiplegenomes.RAST.CDS.593 | -
D-glucose transport via PEP:Pyr PTS | D-glucose [extracellular space] + Phosphoenolpyruvate [cytosol] -> D-Glucose 6-phosphate [cytosol] + Pyruvate [cytosol] | several | - | (Pseudomonas_E_iridis_S37_bc32__testmultiplegenomes.RAST.CDS.4131 or Pseudomonas_E_iridis_S37_bc32__testmultiplegenomes.RAST.CDS.3905 or Pseudomonas_E_iridis_S37_bc32__testmultiplegenomes.RAST.CDS.354) or Pseudomonas_E_iridis_S37_bc32__testmultiplegenomes.RAST.CDS.354 or (Pseudomonas_E_iridis_S37_bc32__testmultiplegenomes.RAST.CDS.3905 or Pseudomonas_E_iridis_S37_bc32__testmultiplegenomes.RAST.CDS.4131 or Pseudomonas_E_iridis_S37_bc32__testmultiplegenomes.RAST.CDS.354) | -
L-glutamine transport via ABC system | ATP [cytosol] + L-glutamine [extracellular space] + H2O [cytosol] -> ADP [cytosol] + L-glutamine [cytosol] + H+ [cytosol] + phosphate [cytosol] | several | 3.6.3.21 | Pseudomonas_E_iridis_S37_bc32__testmultiplegenomes.RAST.CDS.5267 | -
L-glutamate transport via ABC system | ATP [cytosol] + L-glutamate [extracellular space] + H2O [cytosol] -> ADP [cytosol] + L-glutamate [cytosol] + H+ [cytosol] + phosphate [cytosol] | several | 3.6.3.21 | Pseudomonas_E_iridis_S37_bc32__testmultiplegenomes.RAST.CDS.404 or Pseudomonas_E_iridis_S37_bc32__testmultiplegenomes.RAST.CDS.406 or Pseudomonas_E_iridis_S37_bc32__testmultiplegenomes.RAST.CDS.405 or (Pseudomonas_E_iridis_S37_bc32__testmultiplegenomes.RAST.CDS.2813 or Pseudomonas_E_iridis_S37_bc32__testmultiplegenomes.RAST.CDS.407) | -
L-glutamate transport via proton symport, reversible | L-glutamate [extracellular space] + H+ [extracellular space] <-> L-glutamate [cytosol] + H+ [cytosol] | several | - | Pseudomonas_E_iridis_S37_bc32__testmultiplegenomes.RAST.CDS.4873 or Pseudomonas_E_iridis_S37_bc32__testmultiplegenomes.RAST.CDS.4873 | -
Glycine betaine transport via ABC system | ATP [cytosol] + glycine betaine [extracellular space] + H2O [cytosol] -> ADP [cytosol] + glycine betaine [cytosol] + H+ [cytosol] + phosphate [cytosol] | several | - | Pseudomonas_E_iridis_S37_bc32__testmultiplegenomes.RAST.CDS.3309 | -
Glycine betaine transport via proton symport, reversible | glycine betaine [extracellular space] + H+ [extracellular space] <-> glycine betaine [cytosol] + H+ [cytosol] | several | - | Pseudomonas_E_iridis_S37_bc32__testmultiplegenomes.RAST.CDS.159 or Pseudomonas_E_iridis_S37_bc32__testmultiplegenomes.RAST.CDS.2140 or Pseudomonas_E_iridis_S37_bc32__testmultiplegenomes.RAST.CDS.2046 or Pseudomonas_E_iridis_S37_bc32__testmultiplegenomes.RAST.CDS.5070 | -
glycerol-3-phosphate transport in via proton symport irreversible | Glycerol 3-phosphate [extracellular space] + H+ [extracellular space] -> Glycerol 3-phosphate [cytosol] + H+ [cytosol] | several | - | Pseudomonas_E_iridis_S37_bc32__testmultiplegenomes.RAST.CDS.1321 or Pseudomonas_E_iridis_S37_bc32__testmultiplegenomes.RAST.CDS.1654 or Pseudomonas_E_iridis_S37_bc32__testmultiplegenomes.RAST.CDS.5279 | -
Glycerol Transport via Channel | Glycerol [cytosol] <-> Glycerol [extracellular space] | several | - | Pseudomonas_E_iridis_S37_bc32__testmultiplegenomes.RAST.CDS.411 | -
Guanosine Transport in via Proton Symport Reversible | Guanosine [extracellular space] + H+ [extracellular space] <-> Guanosine [cytosol] + H+ [cytosol] | several | - | Pseudomonas_E_iridis_S37_bc32__testmultiplegenomes.RAST.CDS.3186 | -
H2O Transport via Diffusion | H2O [extracellular space] <-> H2O [cytosol] | several | - | Pseudomonas_E_iridis_S37_bc32__testmultiplegenomes.RAST.CDS.3506 | -
Hexadecanoate transport via proton symport | H+ [extracellular space] + Hexadecanoate (n-C16:0) [extracellular space] -> H+ [cytosol] + Hexadecanoate (n-C16:0) [cytosol] | several | - | Pseudomonas_E_iridis_S37_bc32__testmultiplegenomes.RAST.CDS.3259 | -
Heme transport via ABC system | ATP [cytosol] + H2O [cytosol] + Protoheme [extracellular space] -> ADP [cytosol] + H+ [cytosol] + Protoheme [cytosol] + phosphate [cytosol] | several | 3.6.3.41 | Pseudomonas_E_iridis_S37_bc32__testmultiplegenomes.RAST.CDS.3342 or Pseudomonas_E_iridis_S37_bc32__testmultiplegenomes.RAST.CDS.3341 or Pseudomonas_E_iridis_S37_bc32__testmultiplegenomes.RAST.CDS.3343 or Pseudomonas_E_iridis_S37_bc32__testmultiplegenomes.RAST.CDS.3340 | -
hexanesulfonate transport via ABC system | ATP [cytosol] + H2O [cytosol] + hexanesulfonate [extracellular space] -> ADP [cytosol] + H+ [cytosol] + hexanesulfonate [cytosol] + phosphate [cytosol] | several | - | Pseudomonas_E_iridis_S37_bc32__testmultiplegenomes.RAST.CDS.5309 or Pseudomonas_E_iridis_S37_bc32__testmultiplegenomes.RAST.CDS.5311 or Pseudomonas_E_iridis_S37_bc32__testmultiplegenomes.RAST.CDS.5312 | -
Mercury (Hg+2) ABC transporter | ATP [cytosol] + H2O [cytosol] + Hg2+ [cytosol] -> ADP [cytosol] + H+ [cytosol] + Hg2+ [extracellular space] + phosphate [cytosol] | several | - | Pseudomonas_E_iridis_S37_bc32__testmultiplegenomes.RAST.CDS.4249 or Pseudomonas_E_iridis_S37_bc32__testmultiplegenomes.RAST.CDS.5185 or Pseudomonas_E_iridis_S37_bc32__testmultiplegenomes.RAST.CDS.5348 or Pseudomonas_E_iridis_S37_bc32__testmultiplegenomes.RAST.CDS.4973 or Pseudomonas_E_iridis_S37_bc32__testmultiplegenomes.RAST.CDS.4248 | -
L-histidine transport via ABC system | ATP [cytosol] + H2O [cytosol] + L-histidine [extracellular space] -> ADP [cytosol] + H+ [cytosol] + L-histidine [cytosol] + phosphate [cytosol] | several | 3.6.3.21 | Pseudomonas_E_iridis_S37_bc32__testmultiplegenomes.RAST.CDS.3690 or Pseudomonas_E_iridis_S37_bc32__testmultiplegenomes.RAST.CDS.3692 or Pseudomonas_E_iridis_S37_bc32__testmultiplegenomes.RAST.CDS.3691 or Pseudomonas_E_iridis_S37_bc32__testmultiplegenomes.RAST.CDS.3694 or (Pseudomonas_E_iridis_S37_bc32__testmultiplegenomes.RAST.CDS.1588 or Pseudomonas_E_iridis_S37_bc32__testmultiplegenomes.RAST.CDS.4576) or Pseudomonas_E_iridis_S37_bc32__testmultiplegenomes.RAST.CDS.4575 or Pseudomonas_E_iridis_S37_bc32__testmultiplegenomes.RAST.CDS.4574 | -
L-isoleucine transport via ABC system | ATP [cytosol] + H2O [cytosol] + L-isoleucine [extracellular space] -> ADP [cytosol] + H+ [cytosol] + L-isoleucine [cytosol] + phosphate [cytosol] | several | - | Pseudomonas_E_iridis_S37_bc32__testmultiplegenomes.RAST.CDS.3650 or Pseudomonas_E_iridis_S37_bc32__testmultiplegenomes.RAST.CDS.3651 or Pseudomonas_E_iridis_S37_bc32__testmultiplegenomes.RAST.CDS.3648 or Pseudomonas_E_iridis_S37_bc32__testmultiplegenomes.RAST.CDS.3649 or Pseudomonas_E_iridis_S37_bc32__testmultiplegenomes.RAST.CDS.3652 | -
Inosine Transport in via Proton Symport, Reversible | H+ [extracellular space] + Inosine [extracellular space] <-> H+ [cytosol] + Inosine [cytosol] | several | - | Pseudomonas_E_iridis_S37_bc32__testmultiplegenomes.RAST.CDS.3186 | -
isethionate transport via ABC system | ATP [cytosol] + H2O [cytosol] + Isethionic acid [extracellular space] -> ADP [cytosol] + H+ [cytosol] + Isethionic acid [cytosol] + phosphate [cytosol] | several | - | Pseudomonas_E_iridis_S37_bc32__testmultiplegenomes.RAST.CDS.5309 or Pseudomonas_E_iridis_S37_bc32__testmultiplegenomes.RAST.CDS.5311 or Pseudomonas_E_iridis_S37_bc32__testmultiplegenomes.RAST.CDS.5312 | -
Potassium ABC transporter | ATP [cytosol] + H2O [cytosol] + potassium [extracellular space] -> ADP [cytosol] + H+ [cytosol] + potassium [cytosol] + phosphate [cytosol] | several | 3.6.3.10, 3.6.3.12 | Pseudomonas_E_iridis_S37_bc32__testmultiplegenomes.RAST.CDS.940 or Pseudomonas_E_iridis_S37_bc32__testmultiplegenomes.RAST.CDS.941 or Pseudomonas_E_iridis_S37_bc32__testmultiplegenomes.RAST.CDS.939 | -
potassium irreversible transport  via proton symport | H+ [extracellular space] + potassium [extracellular space] -> H+ [cytosol] + potassium [cytosol] | several | - | Pseudomonas_E_iridis_S37_bc32__testmultiplegenomes.RAST.CDS.4908 or Pseudomonas_E_iridis_S37_bc32__testmultiplegenomes.RAST.CDS.3713 or (Pseudomonas_E_iridis_S37_bc32__testmultiplegenomes.RAST.CDS.3450 or Pseudomonas_E_iridis_S37_bc32__testmultiplegenomes.RAST.CDS.2093) | -
L-leucine transport via ABC system | ATP [cytosol] + H2O [cytosol] + L-leucine [extracellular space] -> ADP [cytosol] + H+ [cytosol] + L-leucine [cytosol] + phosphate [cytosol] | several | - | Pseudomonas_E_iridis_S37_bc32__testmultiplegenomes.RAST.CDS.3650 or Pseudomonas_E_iridis_S37_bc32__testmultiplegenomes.RAST.CDS.3651 or Pseudomonas_E_iridis_S37_bc32__testmultiplegenomes.RAST.CDS.3648 or Pseudomonas_E_iridis_S37_bc32__testmultiplegenomes.RAST.CDS.3649 or Pseudomonas_E_iridis_S37_bc32__testmultiplegenomes.RAST.CDS.3652 | -
L-Lactate Reversible Transport via Proton Symport | H+ [extracellular space] + L-lactate [extracellular space] <-> H+ [cytosol] + L-lactate [cytosol] | several | - | Pseudomonas_E_iridis_S37_bc32__testmultiplegenomes.RAST.CDS.4173 | -
Transport of malonate [extraorganism-cytosol](secondary symport) | Malonate [extracellular space] + Sodium [extracellular space] <-> Malonate [cytosol] + Sodium [cytosol] | several | - | Pseudomonas_E_iridis_S37_bc32__testmultiplegenomes.RAST.CDS.5429 and Pseudomonas_E_iridis_S37_bc32__testmultiplegenomes.RAST.CDS.5430 | -
maltohexaose transport via ABC system | ATP [cytosol] + H2O [cytosol] + Maltohexaose [extracellular space] -> ADP [cytosol] + H+ [cytosol] + Maltohexaose [cytosol] + phosphate [cytosol] | several | - | Pseudomonas_E_iridis_S37_bc32__testmultiplegenomes.RAST.CDS.352 | -